Cardiolipin Biosynthesis CL(18:2(9Z,12Z)/20:5(5Z,8Z,11Z,14Z,17Z)/18:2(9Z,12Z)/20:4(5Z,8Z,11Z,14Z)) (SMP0658432)

Organism: Rattus norvegicus
Category: Metabolite Pathway / Metabolic

Summary:
Cardiolipin (CL) is an important component of the inner mitochondrial membrane where it constitutes about 20% of the total lipid composition. It is essential for the optimal function of numerous enzymes that are involved in mitochondrial energy metabolism (Wikipedia). Cardiolipin biosynthesis occurs mainly in the mitochondria, but there also exists an alternative synthesis route for CDP-diacylglycerol that takes place in the endoplasmic reticulum. This second route may supplement this pathway. All membrane-localized enzymes are coloured dark green in the image. First, dihydroxyacetone phosphate (or glycerone phosphate) from glycolysis is used by the cytosolic enzyme glycerol-3-phosphate dehydrogenase [NAD(+)] to synthesize sn-glycerol 3-phosphate. Second, the mitochondrial outer membrane enzyme glycerol-3-phosphate acyltransferase esterifies an acyl-group to the sn-1 position of sn-glycerol 3-phosphate to form 1-acyl-sn-glycerol 3-phosphate (lysophosphatidic acid or LPA). Third, the enzyme 1-acyl-sn-glycerol-3-phosphate acyltransferase converts LPA into phosphatidic acid (PA or 1,2-diacyl-sn-glycerol 3-phosphate) by esterifying an acyl-group to the sn-2 position of the glycerol backbone. PA is then transferred to the inner mitochondrial membrane to continue cardiolipin synthesis. Fourth, magnesium-dependent phosphatidate cytidylyltransferase catalyzes the conversion of PA into CDP-diacylglycerol. Fifth, CDP-diacylglycerol--glycerol-3-phosphate 3-phosphatidyltransferase synthesizes phosphatidylglycerophosphate (PGP). Sixth, phosphatidylglycerophosphatase and protein-tyrosine phosphatase dephosphorylates PGP to form phosphatidylglycerol (PG). Last, cardiolipin synthase catalyzes the synthesis of cardiolipin by transferring a phosphatidyl group from a second CDP-diacylglycerol to PG. It requires a divalent metal cation cofactor.

References:
PMID 15057822, PMID 22673903, PMID 15489334, PMID 15632090